AGORA2 Streptococcus sanguinis SK405: genome-scale metabolic model of Streptococcus sanguinis SK405 (version 2.01)
AGORA2 reconstructs the metabolism of human-associated microbes: drafts from KBase/ModelSEED refined with the DEMETER pipeline (Heinken et al. 2023, PMID 36658342).

The model has 1482 reactions, 1435 metabolites and 991 genes. Metabolites by compartment: cytosol 1296, extracellular space 139.

Subsystems (reactions, genes):
- Glycerophospholipid metabolism: 198, 50
- Exchange/demand reaction: 151, 120
- Transport, extracellular: 137, 111
- Fatty acid synthesis: 105, 5
- Cell wall biosynthesis: 62, 40
- Nucleotide interconversion: 58, 46
- Glycolysis/gluconeogenesis: 33, 50
- Xenobiotics metabolism: 32, 25
- Vitamin B12 metabolism: 30, 25
- Folate metabolism: 29, 36
- Valine, leucine, and isoleucine metabolism: 26, 19
- Methionine and cysteine metabolism: 26, 34
- Pyrimidine synthesis: 22, 17
- Aminosugar metabolism: 21, 31
- Arginine and proline metabolism: 20, 21
- Pyruvate metabolism: 20, 36
- Peptide metabolism: 19, 4
- Starch and sucrose metabolism: 18, 14
- Histidine metabolism: 17, 24
- Pyrimidine catabolism: 17, 21
- Ubiquinone and other terpenoid-quinone biosynthesis: 16, 1
- Phenylalanine metabolism: 16, 23
- Pentose phosphate pathway: 16, 20
- Flavonoid, isoflavonoid, and polyphenol metabolism: 15, 14
- Tryptophan metabolism: 14, 19
- NAD metabolism: 14, 18
- Purine catabolism: 13, 16
- Galactose metabolism: 13, 22
- Pentose and glucuronate interconversions: 13, 16
- Glycine, serine, alanine, and threonine metabolism: 13, 18
- Reactions with no subsystem: 13, 12
- Fructose and mannose metabolism: 13, 20
- Purine synthesis: 11, 11
- Lysine metabolism: 10, 10
- CoA synthesis: 10, 13
- Vitamin B6 metabolism: 9, 10
- Alanine and aspartate metabolism: 9, 9
- Propanoate metabolism: 8, 13
- Urea cycle: 8, 7
- Glutamate metabolism: 8, 9
- Tyrosine metabolism: 7, 20
- Sphingolipid metabolism: 7, 8
- Heme synthesis: 7, 8
- Inositol phosphate metabolism: 7, 8
- Squalene and cholesterol synthesis: 7, 16
- Miscellaneous: 7, 12
- Beta-alanine metabolism: 6, 11
- Butanoate metabolism: 6, 8
- Sulfur metabolism: 6, 9
- Glutathione metabolism: 6, 6
- Vitamin B2 metabolism: 6, 12
- Terpenoid backbone biosynthesis: 6, 4
- Thiamine metabolism: 6, 10
- Plant polysaccharide degradation: 5, 4
- Citric acid cycle: 5, 6
- N-glycan degradation: 5, 7
- Cholesterol metabolism: 5, 5
- Glyoxylate and dicarboxylate metabolism: 5, 7
- O-glycan degradation: 5, 3
- Nucleotide salvage pathway: 4, 7
- Phenylpropanoid biosynthesis: 4, 2
- Drug metabolism: 4, 2
- Nucleotide sugar metabolism: 4, 9
- Vitamin A metabolism: 4, 8
- Unassigned: 4, 7
- Benzoate degradation: 3, 5
- Zeatin biosynthesis: 3, 3
- Aminobenzoate degradation: 3, 4
- Fatty acid oxidation: 3, 5
- Ascorbate and aldarate metabolism: 3, 5
- Tetrahydrobiopterin metabolism: 3, 2
- Atrazine degradation: 2, 4
- C5-branched dibasic acid metabolism: 2, 4
- Bile acid metabolism: 2, 3
- tRNA Charging: 2, 3
- Geraniol degradation: 2, 4
- Xylene degradation: 2, 1
- Lipopolysaccharide biosynthesis: 2, 3
- Histone phosphorylation: 2, 4
- Limonene and pinene degradation: 2, 2
- ROS detoxification: 2, 5
- Taurine and hypotaurine metabolism: 2, 2
- Others: 2, 7
- Carbon fixation pathways in prokaryotes: 1, 1
- Steroid metabolism: 1, 1
- Biotin metabolism: 1, 4
- Toluene degradation: 1, 1
- Nicotine degradation: 1, 1
- Heparan sulfate degradation: 1, 1
- Glycosphingolipid metabolism: 1, 4
- Arachidonic acid metabolism: 1, 1
- Biosynthesis of siderophore group nonribosomal peptides: 1, 3
- Primary amine metabolism: 1, 1
- Oxalate metabolism: 1, 1
- Cyanoamino acid metabolism: 1, 2
- Oxidative phosphorylation: 1, 2
- Lipoate metabolism: 1, 1
- Isoquinoline alkaloid biosynthesis: 1, 1
- Carbon fixation in photosynthetic organisms: 1, 1
- Selenoamino acid metabolism: 1, 3
- CoA catabolism: 1, 1
- Bile acid synthesis: 1, 5